Pyruvate metabolism II: acetyl-CoA, acetogenesis from pyruvate in Brucella melitensis
Subsystem of Brucella_melitensis_16M_SEED_model (yw595/SEED), a genome-scale metabolic model of Brucella melitensis. It holds 3 reactions and 5 genes.

- Lipoamide + 2-Hydroxyethyl-ThPP <=> TPP + S-Acetyldihydrolipoamide in the cytosol. 2-(alpha-Hydroxyethyl)thiamine diphosphate:lipoamide (EC 1.2.4.1), encoded by peg.853 and peg.854.
- Acetyl-CoA + Dihydrolipoamide <=> CoA + S-Acetyldihydrolipoamide in the cytosol. acetyl-CoA:enzyme N6-(dihydrolipoyl)lysine S-acetyltransferase (EC 2.3.1.12), encoded by peg.855.
- H2O + NAD + Acetaldehyde => NADH + Acetate + 2 H+ in the cytosol. Acetaldehyde:NAD+ oxidoreductase (EC 1.2.1.5), encoded by (peg.1746) or (peg.2301).

Genes: peg.853, peg.854, peg.855, peg.1746, peg.2301